Lactobacillus_SEED_model (SizheQiu/LbPtEPS): Glycine, serine and threonine metabolism
Organism: an organism or community that the file does not name
22 reactions and 31 genes.
The model file names no subsystems; reactions are grouped by the subsystem or pathway that their identifiers have in BiGG, VMH, KEGG or MetaCyc, so a group may be only a fragment of its pathway.

1. ATP:L-aspartate 4-phosphotransferase, EC 2.7.2.4
   ATP + L-Aspartate <-> ADP + 4-Phospho-L-aspartate  (cytosol_0)
   Genes: 1_786 or 1_1963

2. L-Aspartate-4-semialdehyde:NADP+ oxidoreductase (phosphorylating), EC 1.2.1.11
   NADPH + H+ + 4-Phospho-L-aspartate -> NADP + Phosphate + L-Aspartate4-semialdehyde  (cytosol_0)
   Genes: 1_2167 or 1_2167

3. L-Homoserine:NAD+ oxidoreductase, EC 1.1.1.3
   NAD + L-Homoserine <-> NADH + H+ + L-Aspartate4-semialdehyde  (cytosol_0)
   Genes: (1_2141 or 1_471) or (1_2141 or 1_471)

4. L-Homoserine:NADP+ oxidoreductase, EC 1.1.1.3
   NADP + L-Homoserine <-> NADPH + H+ + L-Aspartate4-semialdehyde  (cytosol_0)
   Genes: (1_471 or 1_2141) or (1_2141 or 1_471)

5. ATP:(R)-glycerate 3-phosphotransferase, EC 2.7.1.31
   ATP + Glycerate <-> ADP + H+ + 3-Phosphoglycerate  (cytosol_0)
   Genes: (1_2793 or 1_1937) or 1_671

6. 3-Phospho-D-glycerate:NAD+ 2-oxidoreductase, EC 1.1.1.95
   NAD + 3-Phosphoglycerate <-> NADH + H+ + 3-Phosphonooxypyruvate  (cytosol_0)
   Genes: 1_2342 or 1_172

7. 3-Phosphoserine:2-oxoglutarate aminotransferase, EC 2.6.1.52
   2-Oxoglutarate + phosphoserine <-> L-Glutamate + 3-Phosphonooxypyruvate  (cytosol_0)
   Genes: 1_173

8. D-Glycerate:NADP+ 2-oxidoreductase, EC 1.1.1.79, 1.1.1.81
   NADP + Glycerate <-> NADPH + H+ + Hydroxypyruvate  (cytosol_0)
   Genes: 1_602 or 1_602

9. D Glycerate NAD plus 2 oxidoreductase, EC 1.1.1.26, 1.1.1.29, 1.1.1.81
   NAD + Glycerate <-> NADH + H+ + Hydroxypyruvate  (cytosol_0)
   Genes: 1_602 or 1_602 or 1_602

10. ATP:L-homoserine O-phosphotransferase, EC 2.7.1.39
   ATP + L-Homoserine <-> ADP + H+ + O-Phospho-L-homoserine  (cytosol_0)
   Genes: 1_472

11. O phospho L homoserine phosphate lyase adding waterL threonine forming, EC 4.2.3.1, 4.2.99.2
   H2O + O-Phospho-L-homoserine -> Phosphate + L-Threonine  (cytosol_0)
   Genes: 1_2314

12. L-Arginine:glycine amidinotransferase, EC 2.1.4.1
   Glycine + L-Arginine <-> Ornithine + Glycocyamine  (cytosol_0)
   Genes: 1_2995 or 1_2190

13. rxn12191, EC 1.1.1.-, 1.1.1.1
   NADP + Choline <-> NADPH + H+ + Betaine aldehyde  (cytosol_0)
   Genes: 1_1426 or 1_2411 or 1_2565 or 1_282 or 1_3110

14. choline dehydrogenase, EC 1.1.1.1
   NAD + Choline <-> NADH + H+ + Betaine aldehyde  (cytosol_0)
   Genes: 1_2411 or 1_2565 or 1_3110 or 1_282 or 1_1426

15. L cystathionine cysteine lyase deaminating 2 oxobutanoate forming, EC 4.4.1.1
   H2O + Cystathionine -> NH3 + L-Cysteine + 2-Oxobutyrate  (cytosol_0)
   Genes: 1_215

16. L serine hydro lyase adding hydrogen sulfide L cysteine forming, EC 4.2.1.22
   L-Serine + H+ + H2S <-> H2O + L-Cysteine  (cytosol_0)
   Genes: 1_216

17. D-serine ammonia-lyase, EC 4.3.1.18
   D-Serine -> NH3 + Pyruvate  (cytosol_0)
   Genes: 1_2330

18. L-serine ammonia-lyase, EC 4.2.1.13, 4.3.1.17, 4.3.1.19
   L-Serine -> NH3 + Pyruvate  (cytosol_0)
   Genes: 1_406 and 1_405

19. dihydrolipoylprotein:NAD+ oxidoreductase, EC 1.8.1.4
   NAD + Dihydrolipolprotein <-> NADH + H+ + Lipoylprotein  (cytosol_0)
   Genes: (unknown gene and 1_257) or unknown genes and 1_257)

20. 5,10-Methylenetetrahydrofolate:glycine hydroxymethyltransferase, EC 2.1.2.1
   H2O + Glycine + 5-10-Methylenetetrahydrofolate <-> L-Serine + Tetrahydrofolate  (cytosol_0)
   Genes: 1_2024

21. L serine hydro lyase adding 1 C indol 3 ylglycerol 3 phosphate L tryptophan and glyceraldehyde 3 phosphate forming, EC 4.2.1.20
   L-Serine + Indoleglycerol phosphate -> H2O + L-Tryptophan + Glyceraldehyde3-phosphate  (cytosol_0)
   Genes: 1_1420 and 1_1419

22. S aminomethyldihydrolipoylprotein 6S tetrahydrofolate aminomethyltransferase ammonia forming, EC 2.1.2.10
   Tetrahydrofolate + S-Aminomethyldihydrolipoylprotein -> NH3 + 5-10-Methylenetetrahydrofolate + Dihydrolipolprotein  (cytosol_0)
   Genes: (unknown gene and 1_257) or 1_2280